One subsystem of AGORA2 Staphylococcus aureus PPUKM 332 2009, a genome-scale metabolic model of Staphylococcus aureus PPUKM 332 2009, version 2.01: 7 reactions and 5 genes.

1. 5-aminosalicylic acid acetylation
   5-Aminosalicylic Acid (Mesalamine) [extracellular space] + Acetyl-CoA [cytosol] → N-Acetyl-5-Aminosalicylic Acid [extracellular space] + Coenzyme A [cytosol]
   Genes: 1235276.3.2959_49.peg or 1235276.3.2960_49.peg

2. Glycerone Phosphate Phosphohydrolase (Fostamatinib)
   O2 [extracellular space] + R788 (Fostamatinib) [extracellular space] → Carbon dioxide [extracellular space] + proton [cytosol] + hydrogenphosphate [cytosol] + R406 [extracellular space]
   Genes: 1235276.3.2882.peg

3. Chloramphenicol Microbiota nitroreduction
   Chloramphenicol + proton + Nicotinamide adenine dinucleotide phosphate - reduced ⇌ Water + Nicotinamide adenine dinucleotide phosphate + Nitrosochloramphenicol  (cytosol)
   Genes: 1235276.3.2750.peg

4. Clonazepam Microbiota nitroreduction
   Clonazepam + 3 proton + 3 Nicotinamide adenine dinucleotide phosphate - reduced ⇌ 7-Aminoclonazepam + 2 Water + 3 Nicotinamide adenine dinucleotide phosphate  (cytosol)
   Genes: 1235276.3.2750.peg

5. Cytidine Deaminase (Gemcitabine)
   Gemcitabine + Water + proton → 2,2-Difluorodeoxyuridine + Ammonium  (cytosol)
   Genes: 1235276.3.1685.peg

6. 5-aminosalicylic acid acetylation
   Acetyl-CoA [cytosol] + Isoniazid [extracellular space] ⇌ N-Acetylisoniazid [extracellular space] + Coenzyme A [cytosol]
   Genes: 1235276.3.2959_49.peg or 1235276.3.2960_49.peg

7. Nitrazepam Microbiota nitroreduction
   3 proton + 3 Nicotinamide adenine dinucleotide phosphate - reduced + Nitrazepam, Benzalin, Neozepam ⇌ 7-Amino Nitrozepam + 2 Water + 3 Nicotinamide adenine dinucleotide phosphate  (cytosol)
   Genes: 1235276.3.2750.peg

Genes: 1235276.3.2959_49.peg, 1235276.3.2960_49.peg, 1235276.3.2882.peg, 1235276.3.2750.peg, 1235276.3.1685.peg

Subsystem: Drug metabolism